Lactobacillus salivarius strain KLF002 (Tjmoutinho/Lactobacillus): genome-scale metabolic model of Ligilactobacillus salivarius
File 1624.86.xml in the GitHub repository Tjmoutinho/Lactobacillus.

The model has 1016 reactions, 1091 metabolites and 497 genes. Metabolites by compartment: cytosol 1001, extracellular 90.
The model file names no subsystems; reactions are grouped by the subsystem or pathway that their identifiers have in BiGG, VMH, KEGG or MetaCyc, so a group may be only a fragment of its pathway.

Subsystems (reactions, genes):
- Reactions with no subsystem: 275, 206
- Transport: 97, 66
- Exchange and demand reactions: 91, 0
- Purine metabolism: 44, 34
- Pyrimidine metabolism: 39, 36
- Glycolysis / Gluconeogenesis: 22, 28
- Fatty acid biosynthesis: 18, 5
- Glycine, serine and threonine metabolism: 17, 20
- Porphyrin and chlorophyll metabolism: 16, 2
- Amino sugar and nucleotide sugar metabolism: 15, 17
- Arginine and proline metabolism: 14, 12
- Pentose phosphate pathway: 13, 15
- Alanine, aspartate and glutamate metabolism: 12, 16
- Galactose metabolism: 12, 14
- Cysteine and methionine metabolism: 12, 12
- Ubiquinone and other terpenoid-quinone biosynthesis: 12, 6
- Pantothenate and CoA biosynthesis: 11, 6
- Glycerophospholipid metabolism: 10, 9
- One carbon pool by folate: 10, 6
- Propanoate metabolism: 8, 10
- Primary bile acid biosynthesis: 8, 4
- Pyruvate metabolism: 8, 12
- Fructose and mannose metabolism: 8, 11
- Terpenoid backbone biosynthesis: 8, 8
- Nicotinate and nicotinamide metabolism: 8, 7
- Peptidoglycan biosynthesis: 7, 4
- Streptomycin biosynthesis: 7, 8
- Fatty acid elongation: 7, 1
- Lysine biosynthesis: 7, 4
- Vitamin B6 metabolism: 7, 5
- Folate biosynthesis: 7, 3
- Pentose and glucuronate interconversions: 7, 11
- Naphthalene degradation: 7, 3
- Starch and sucrose metabolism: 6, 6
- Anthocyanin biosynthesis: 6, 1
- Valine, leucine and isoleucine degradation: 6, 2
- Thiamine metabolism: 6, 5
- Geraniol degradation: 5, 3
- Glyoxylate and dicarboxylate metabolism: 5, 5
- Glutathione metabolism: 4, 4
- Phenylalanine metabolism: 4, 4
- Atrazine degradation: 4, 3
- Retinol metabolism: 4, 3
- Histidine metabolism: 4, 4
- Methane metabolism: 3, 5
- alpha-Linolenic acid metabolism: 3, 1
- Glycerolipid metabolism: 3, 4
- Taurine and hypotaurine metabolism: 3, 5
- Inositol phosphate metabolism: 3, 2
- Fatty Acid Degradation: 3, 3
- Steroid biosynthesis: 3, 1
- Carbon fixation in photosynthetic organisms: 3, 3
- D-Alanine metabolism: 3, 3
- Phenylalanine, tyrosine and tryptophan biosynthesis: 3, 3
- Drug metabolism - cytochrome P450: 3, 2
- Tryptophan metabolism: 3, 2
- D-Glutamine and D-glutamate metabolism: 3, 3
- Sphingolipid metabolism: 2, 1
- Benzoate degradation: 2, 2
- Limonene and pinene degradation: 2, 1
- glycerol-3-phosphate to cytochrome bo oxidase electron transfer: 2, 1
- beta-Alanine metabolism: 2, 3
- Ascorbate and aldarate metabolism: 2, 2
- Riboflavin metabolism: 2, 1
- Aminobenzoate degradation: 2, 2
- Ether lipid metabolism: 2, 1
- superpathway of chorismate metabolism: 2, 1
- Polycyclic aromatic hydrocarbon degradation: 2, 1
- Lysine degradation: 2, 1
- Chloroalkane and chloroalkene degradation: 2, 2
- Carotenoid biosynthesis: 2, 4
- Glycosphingolipid biosynthesis - ganglio series: 2, 2
- Drug metabolism - other enzymes: 2, 2
- Tyrosine metabolism: 2, 4
- S-adenosyl-L-methionine cycle I: 1, 1
- (aminomethyl)phosphonate degradation: 1, 1
- Phosphonate and phosphinate metabolism: 1, 1
- 2-deoxy-D-glucose 6-phosphate degradation: 1, 1
- pyruvate fermentation to opines: 1, 1
- L-proline biosynthesis II (from arginine): 1, 3
- poly(ribitol phosphate) wall teichoic acid biosynthesis I (B. subtilis): 1, 1
- fructan biosynthesis: 1, 1
- glycerol degradation I: 1, 3
- citrate lyase activation: 1, 1
- Butirosin and neomycin biosynthesis: 1, 2
- Clavulanic acid biosynthesis: 1, 2
- acetyl-CoA fermentation to butanoate II: 1, 1
- Synthesis and degradation of ketone bodies: 1, 1
- Lipoic acid metabolism: 1, 1
- succinoglycan biosynthesis: 1, 1
- Flavone and flavonol biosynthesis: 1, 1
- Butanoate metabolism: 1, 1
- rubber biosynthesis: 1, 1
- Nitrogen metabolism: 1, 1
- sophoraflavanone G biosynthesis: 1, 1
- glycerol degradation V: 1, 3
- heterolactic fermentation: 1, 1
- ATP biosynthesis: 1, 5
- Citrate cycle (TCA cycle): 1, 1
- Lipopolysaccharide biosynthesis: 1, 1
- superpathway of methylglyoxal degradation: 1, 2
- aerobic respiration I (cytochrome c): 1, 3
- lactose degradation II: 1, 1
- Toluene degradation: 1, 1
- Cyanoamino acid metabolism: 1, 1
- Metabolism of xenobiotics by cytochrome P450: 1, 2
- L-methionine salvage from L-homocysteine: 1, 1
- L-lysine biosynthesis V: 1, 1
- Styrene degradation: 1, 1
- C5-Branched dibasic acid metabolism: 1, 1
- sedoheptulose bisphosphate bypass: 1, 3
- Polyketide sugar unit biosynthesis: 1, 2
- pentose phosphate pathway (oxidative branch) I: 1, 1
- 2'-deoxymugineic acid phytosiderophore biosynthesis: 1, 1
- superpathway of pentose and pentitol degradation: 1, 1
- L-isoleucine degradation I: 1, 0
- superpathway of ergosterol biosynthesis I: 1, 0
- enterobacterial common antigen biosynthesis: 1, 0
- L-leucine degradation I: 1, 0

Biomass reaction GramPositiveBiomass auto biomass: 41.2914 ATP + 0.00793966 NAD + 0.00793966 NADP + 0.00793966 CoA + 0.00793966 FAD + 0.00793966 Pyridoxal phosphate + 0.00793966 S-Adenosyl-L-methionine + 0.261005 L-Glutamate + 0.00793966 Heme + 0.00793966 Mn2+ + 0.409331 Glycine + 0.00793966 Zn2+ + 0.267561 L-Alanine + 0.0424026 GTP + 0.323695 L-Lysine + 0.148326 L-Aspartate + 0.00793966 GSH + 0.00793966 Sulfate + 0.193398 L-Arginine + 0.0261242 CTP + 0.261005 L-Glutamine + 0.216753 L-Serine + 0.00793966 TPP + 0.00793966 Cu2+ + 0.113498 L-Methionine + 0.0282247 UTP + 0.00793966 Ca2+ + 0.0544956 L-Tryptophan + 0.176189 L-Phenylalanine + 41.257 H+ + 0.11104 L-Tyrosine + 0.056954 L-Cysteine + 0.00793966 Tetrahydrofolate + 0.00793966 Cl- + 0.34746 L-Leucine + 0.0180594 dATP + 0.00793966 Putrescine + 0.0819482 L-Histidine + 0.161028 L-Proline + 0.148326 L-Asparagine + 0.00793966 Co2+ + 0.307716 L-Valine + 0.186842 L-Threonine + 0.00793966 Calomide + 0.00793966 10-Formyltetrahydrofolate + 0.00793966 K+ + 0.00793966 Riboflavin + 0.00881872 dGTP + 0.00793966 Mg + 0.00793966 Spermidine + 0.270429 L-Isoleucine + 0.00793966 5-Methyltetrahydrofolate + 0.00881872 dCTP + 0.0180594 TTP + 0.00793966 Siroheme + 0.00180606 Bactoprenyl diphosphate + 0.00793966 Fe2+ + 0.00793966 fe3 + 0.00180606 tcam + 0.00793966 ACP + 0.00793966 2-Demethylmenaquinone 8 + 0.00793966 Menaquinone 8 + 0.00858713 phosphatidylethanolamine dioctadecanoyl + 0.00858713 Phosphatidylglycerol dioctadecanoyl + 0.00793966 Ubiquinone-8 + 0.00180606 Peptidoglycan polymer (n subunits) + 0.00180606 glycerol teichoic acid (n=45), linked, unsubstituted + 0.00180606 glycerol teichoic acid (n=45), linked, D-ala substituted + 0.00180606 glycerol teichoic acid (n=45), linked, glucose substituted + 0.00858713 Diisoheptadecanoylphosphatidylethanolamine + 0.00858713 Dianteisoheptadecanoylphosphatidylethanolamine + 0.00858713 Diisoheptadecanoylphosphatidylglycerol + 0.00858713 Dianteisoheptadecanoylphosphatidylglycerol + 0.00180606 Stearoyllipoteichoic acid (n=24), linked, unsubstituted + 0.00180606 Isoheptadecanoyllipoteichoic acid (n=24), linked, unsubstituted + 0.00180606 Anteisoheptadecanoyllipoteichoic acid (n=24), linked, unsubstituted + 0.00180606 Stearoyllipoteichoic acid (n=24), linked, glucose substituted + 0.00180606 Isoheptadecanoyllipoteichoic acid (n=24), linked, glucose substituted + 0.00180606 Anteisoheptadecanoyllipoteichoic acid (n=24), linked, glucose substituted + 0.00180606 Stearoyllipoteichoic acid (n=24), linked, N-acetyl-D-glucosamine + 0.00180606 Isoheptadecanoyllipoteichoic acid (n=24), linked, N-acetyl-D-glucosamine + 0.00180606 Anteisoheptadecanoyllipoteichoic acid (n=24), linked, N-acetyl-D-glucosamine + 0.00180606 Stearoyllipoteichoic acid (n=24), linked, D-alanine substituted + 0.00180606 Isoheptadecanoyllipoteichoic acid (n=24), linked, D-alanine substituted + 0.00180606 Anteisoheptadecanoyllipoteichoic acid (n=24), linked, D-alanine substituted + 0.00858713 Stearoylcardiolipin (B. subtilis) + 0.00858713 Isoheptadecanoylcardiolipin (B. subtilis) + 0.00858713 Anteisoheptadecanoylcardiolipin (B. subtilis) + Protein biosynthesis + DNA replication + RNA transcription => 45.354 H2O + 41.257 ADP + 41.2491 Phosphate + 0.184903 PPi + 0.00793966 Dimethylbenzimidazole + 0.00793966 Cobinamide + Biomass + 0.00793966 apo-ACP + 0.00722423 Peptidoglycan polymer (n-1 subunits)